ATP-driven transport in an organism or community that the file does not name
Subsystem of NT5002 (franciscozorrilla/melanie_screen_GEMs), a genome-scale metabolic model of an organism or community that the file does not name. It holds 3 reactions and 3 genes.
The model file names no subsystems; reactions are grouped by the subsystem or pathway that their identifiers have in BiGG, VMH, KEGG or MetaCyc, so a group may be only a fragment of its pathway.

- ATP [cytosol] + H2O [cytosol] + L-Arginine [extracellular space] -> ADP [cytosol] + L-Arginine [cytosol] + H+ [cytosol] + Phosphate [cytosol]. L-arginine transport via ABC system (EC 3.6.3.21), encoded by NZ_CP072255_1_3087 or NZ_CP072255_1_786.
- ATP [cytosol] + H2O [cytosol] + L-Lysine [extracellular space] -> ADP [cytosol] + H+ [cytosol] + L-Lysine [cytosol] + Phosphate [cytosol]. L-lysine transport via ABC system (EC 3.6.3.21), encoded by NZ_CP072255_1_786.
- ATP [cytosol] + H2O [cytosol] + L-Threonine [extracellular space] -> ADP [cytosol] + H+ [cytosol] + Phosphate [cytosol] + L-Threonine [cytosol]. L-threonine transport via ABC system, encoded by NZ_CP072255_1_2631.

Genes: NZ_CP072255_1_3087, NZ_CP072255_1_786, NZ_CP072255_1_2631